One subsystem of 1984871.0 (lanl/friendlyNets), a genome-scale metabolic model of Bifidobacterium vansinderenii: 3 reactions and 3 genes.
The model file names no subsystems; reactions are grouped by the subsystem or pathway that their identifiers have in BiGG, VMH, KEGG or MetaCyc, so a group may be only a fragment of its pathway.

- Sedoheptulose 1,7-bisphosphate <=> D-Erythrose4-phosphate + Glycerone-phosphate in the cytosol. Sedoheptulose 1,7-bisphosphate D-glyceraldehyde-3-phosphate-lyase (EC 4.1.2.-, 4.1.2.13), encoded by WP_158214082.1.
- D-fructose-6-phosphate + Glyceraldehyde3-phosphate <=> D-Xylulose5-phosphate + D-Erythrose4-phosphate in the cytosol. D-Fructose 6-phosphate:D-glyceraldehyde-3-phosphate glycolaldehyde transferase (EC 2.2.1.1), encoded by WP_093959511.1.
- Phosphate + D-fructose-6-phosphate => H2O + Acetylphosphate + D-Erythrose4-phosphate in the cytosol. D-fructose-6-phosphate D-erythrose-4-phosphate-lyase (adding phosphate; acetyl-phosphate-forming) (EC 4.1.2.22), encoded by WP_093959373.1.

Subsystem: Carbon fixation in photosynthetic organisms